Pathway: Biosynthesis of secondary metabolites - Carnobacterium divergens (part 2 of 2)
KEGG pathway cdj01110
Organism: Carnobacterium divergens (Prokaryotes > Bacteria > Bacilli > Carnobacterium)
Genes are placed on KEGG's reference pathway by orthology. The organism may not use every step.

## Further reactions
- Phylloquinol <=> Phylloquinone. Phylloquinone + NADH + H+ <=> Phylloquinol + NAD+ (R03816, EC 1.6.5.2). Catalysed by NAD(P)H dehydrogenase (quinone): BFC22_10005.
- (S)-2-Acetolactate <=> (R)-Acetoin. (S)-2-Acetolactate <=> (R)-Acetoin + CO2 (R02948, EC 4.1.1.5). Catalysed by acetolactate decarboxylase: BFC22_09010.
- Diacetyl <=> (S)-Acetoin. Diacetyl + NADH + H+ <=> (S)-Acetoin + NAD+ (R09078, EC 1.1.1.304). Catalysed by meso-butanediol dehydrogenase / (S,S)-butanediol dehydrogenase / diacetyl reductase: BFC22_01830.
- 2-Oxoglutarate <=> Succinyl-CoA. 2-Oxoglutarate + CoA + NAD+ <=> Succinyl-CoA + CO2 + NADH + H+ (R08549, EC 1.2.1.105). Catalysed by dihydrolipoyl dehydrogenase: BFC22_08450.
- L-Glutamate <=> L-Glutamyl 5-phosphate. ATP + L-Glutamate <=> ADP + L-Glutamyl 5-phosphate (R00239, EC 2.7.2.11). Catalysed by glutamate 5-kinase: BFC22_02940.
- Coproporphyrinogen III <=> Coproporphyrin III. Coproporphyrinogen III + 3 Oxygen <=> Coproporphyrin III + 3 Hydrogen peroxide (R04178, EC 1.3.3.15). Catalysed by protoporphyrinogen/coproporphyrinogen III oxidase: BFC22_05855.
- Heme <=> 5-Oxo-delta-bilirubin. Heme + 5 Reduced acceptor + 4 Oxygen <=> 5-Oxo-delta-bilirubin + Fe2+ + Formaldehyde + 5 Acceptor + 4 H2O (R10468, EC 1.14.99.48). Catalysed by heme oxygenase (staphylobilin-producing): BFC22_01655.
- 3-Phospho-D-glycerate <=> 3-Phospho-D-glyceroyl phosphate. ATP + 3-Phospho-D-glycerate <=> ADP + 3-Phospho-D-glyceroyl phosphate (R01512, EC 2.7.2.3). Catalysed by phosphoglycerate kinase: BFC22_03845.
- 3-Phospho-D-glycerate <=> 3-Phosphonooxypyruvate. 3-Phospho-D-glycerate + NAD+ <=> 3-Phosphonooxypyruvate + NADH + H+ (R01513, EC 1.1.1.95). Catalysed by D-3-phosphoglycerate dehydrogenase / 2-oxoglutarate reductase: BFC22_03885.
- L-Serine <=> Pyruvate. L-Serine <=> Pyruvate + Ammonia (R00220, EC 4.3.1.17, 4.3.1.19). Catalysed by L-serine dehydratase: BFC22_08065, BFC22_08070; threonine dehydratase: BFC22_00745.
- O-Phospho-L-serine <=> 3-Phosphonooxypyruvate. O-Phospho-L-serine + 2-Oxoglutarate <=> 3-Phosphonooxypyruvate + L-Glutamate (R04173, EC 2.6.1.52). Catalysed by phosphoserine aminotransferase: BFC22_03880.
- L-Cystathionine <=> L-Homocysteine. L-Cystathionine + H2O <=> L-Homocysteine + Ammonia + Pyruvate (R01286, EC 4.4.1.13). Catalysed by cysteine-S-conjugate beta-lyase: BFC22_01375; cysteine-S-conjugate beta-lyase: BFC22_10485.
- 2-(2'-Methylthio)ethylmalic acid <=> 3-(2'-Methylthio)ethylmalic acid (R08620, EC 4.2.1.170). Catalysed by 3-isopropylmalate/(R)-2-methylmalate dehydratase large subunit: BFC22_00755.
- 2-Oxo-5-methylthiopentanoic acid <=> Homomethionine. 2-Oxo-5-methylthiopentanoic acid + L-Amino acid <=> Homomethionine + 2-Oxo acid (R08622, EC 2.6.1.-). Catalysed by branched-chain amino acid aminotransferase: BFC22_02275.
- 2-Phospho-D-glycerate <=> Phosphoenolpyruvate. 2-Phospho-D-glycerate <=> Phosphoenolpyruvate + H2O (R00658, EC 4.2.1.11). Catalysed by enolase 1/2/3: BFC22_03860.
- 2-Phospho-D-glycerate <=> 3-Phospho-D-glycerate (R01518, EC 5.4.2.11, 5.4.2.12). Catalysed by 2,3-bisphosphoglycerate-dependent phosphoglycerate mutase: gpmA (BFC22_11830); 2,3-bisphosphoglycerate-independent phosphoglycerate mutase: BFC22_03855.
- Ammonia <=> Carbamoyl phosphate. ATP + Ammonia + HCO3- <=> ADP + Carbamoyl phosphate + H2O (R00150, EC 2.7.2.2). Catalysed by carbamate kinase: BFC22_05435, BFC22_07275.
- Ammonia <=> L-Glutamine. L-Glutamine + H2O <=> L-Glutamate + Ammonia (R00256, EC 3.5.1.2, 6.3.5.5). Catalysed by carbamoyl-phosphate synthase large subunit: BFC22_07340; carbamoyl-phosphate synthase small subunit: BFC22_07335; phosphoribosylformylglycinamidine synthase subunit PurQ / glutaminase: BFC22_04715.
- L-Proline <=> (S)-1-Pyrroline-5-carboxylate. L-Proline + NAD+ <=> (S)-1-Pyrroline-5-carboxylate + NADH + H+ (R01248, EC 1.5.1.2). Catalysed by pyrroline-5-carboxylate reductase: BFC22_08350.
- L-Proline <=> (S)-1-Pyrroline-5-carboxylate. L-Proline + NADP+ <=> (S)-1-Pyrroline-5-carboxylate + NADPH + H+ (R01251, EC 1.5.1.2). Catalysed by pyrroline-5-carboxylate reductase: BFC22_08350.
- ATP + Glycerol <=> ADP + sn-Glycerol 3-phosphate (R00847, EC 2.7.1.30). Catalysed by glycerol kinase: BFC22_10205.
- Links Glycerol and Glycerone. Glycerol + NAD+ <=> Glycerone + NADH + H+ (R01034, EC 1.1.1.6). Catalysed by glycerol dehydrogenase: gldA (BFC22_01075).
- Phosphatidate <=> CDP-diacylglycerol. CTP + Phosphatidate <=> Diphosphate + CDP-diacylglycerol (R01799, EC 2.7.7.41). Catalysed by phosphatidate cytidylyltransferase: BFC22_06710.
- Phosphatidate <=> 1-Acyl-sn-glycerol 3-phosphate. Phosphatidate + CoA <=> 1-Acyl-sn-glycerol 3-phosphate + Acyl-CoA (R02241, EC 2.3.1.51). Catalysed by 1-acyl-sn-glycerol-3-phosphate acyltransferase: BFC22_06620.
- 1,2-Diacyl-sn-glycerol <=> Phosphatidate. ATP + 1,2-Diacyl-sn-glycerol <=> ADP + Phosphatidate (R02240, EC 2.7.1.107). Catalysed by diacylglycerol kinase (ATP): BFC22_04795.
- L-Glutamate 5-semialdehyde <=> L-Glutamyl 5-phosphate. L-Glutamate 5-semialdehyde + Orthophosphate + NADP+ <=> L-Glutamyl 5-phosphate + NADPH + H+ (R03313, EC 1.2.1.41). Catalysed by glutamate-5-semialdehyde dehydrogenase: BFC22_02935.
- sn-Glycerol 3-phosphate <=> Glycerone phosphate. sn-Glycerol 3-phosphate + NAD+ <=> Glycerone phosphate + NADH + H+ (R00842, EC 1.1.1.94). Catalysed by glycerol-3-phosphate dehydrogenase (NAD(P)+): BFC22_03755.
- sn-Glycerol 3-phosphate <=> Glycerone phosphate. sn-Glycerol 3-phosphate + NADP+ <=> Glycerone phosphate + NADPH + H+ (R00844, EC 1.1.1.94). Catalysed by glycerol-3-phosphate dehydrogenase (NAD(P)+): BFC22_03755.
- sn-Glycerol 3-phosphate <=> Glycerone phosphate. sn-Glycerol 3-phosphate + FAD <=> Glycerone phosphate + FADH2 (R00848, EC 1.1.5.3). Catalysed by glycerol-3-phosphate dehydrogenase: BFC22_10200.
- sn-Glycerol 3-phosphate <=> 1-Acyl-sn-glycerol 3-phosphate. Acyl phosphate + sn-Glycerol 3-phosphate <=> 1-Acyl-sn-glycerol 3-phosphate + Orthophosphate (R12241, EC 2.3.1.275). Catalysed by acyl phosphate:glycerol-3-phosphate acyltransferase: BFC22_07515.
- D-Ribulose 5-phosphate <=> D-Xylulose 5-phosphate (R01529, EC 5.1.3.1). Catalysed by ribulose-phosphate 3-epimerase: BFC22_08095.
- D-Fructose 6-phosphate <=> D-Fructose 1,6-bisphosphate. ATP + D-Fructose 6-phosphate <=> ADP + D-Fructose 1,6-bisphosphate (R00756, EC 2.7.1.11). Catalysed by 6-phosphofructokinase 1: BFC22_07885.
- D-Fructose 1,6-bisphosphate <=> Glycerone phosphate + D-Glyceraldehyde 3-phosphate (R01068, EC 4.1.2.13). Catalysed by fructose-bisphosphate aldolase, class II: BFC22_01950.
- D-Glyceraldehyde 3-phosphate <=> Glycerone phosphate (R01015, EC 5.3.1.1). Catalysed by triosephosphate isomerase (TIM): BFC22_03850.
- D-Glyceraldehyde 3-phosphate <=> 3-Phospho-D-glyceroyl phosphate. D-Glyceraldehyde 3-phosphate + Orthophosphate + NAD+ <=> 3-Phospho-D-glyceroyl phosphate + NADH + H+ (R01061, EC 1.2.1.12). Catalysed by glyceraldehyde 3-phosphate dehydrogenase (phosphorylating): BFC22_03840.
- D-Glyceraldehyde 3-phosphate + D-Fructose 6-phosphate <=> D-Erythrose 4-phosphate + D-Xylulose 5-phosphate. D-Fructose 6-phosphate + D-Glyceraldehyde 3-phosphate <=> D-Erythrose 4-phosphate + D-Xylulose 5-phosphate (R01067, EC 2.2.1.1). Catalysed by transketolase: BFC22_06570.
- D-Glyceraldehyde 3-phosphate + Sedoheptulose 7-phosphate <=> D-Xylulose 5-phosphate + D-Ribose 5-phosphate. Sedoheptulose 7-phosphate + D-Glyceraldehyde 3-phosphate <=> D-Ribose 5-phosphate + D-Xylulose 5-phosphate (R01641, EC 2.2.1.1). Catalysed by transketolase: BFC22_06570.
- D-Ribose 5-phosphate <=> 5-Phospho-alpha-D-ribose 1-diphosphate. ATP + D-Ribose 5-phosphate <=> AMP + 5-Phospho-alpha-D-ribose 1-diphosphate (R01049, EC 2.7.6.1). Catalysed by ribose-phosphate pyrophosphokinase: BFC22_01910, BFC22_12635.
- D-Ribose 5-phosphate <=> D-Ribulose 5-phosphate (R01056, EC 5.3.1.6). Catalysed by ribose 5-phosphate isomerase A: BFC22_11845.
- D-Glyceraldehyde 3-phosphate + Sedoheptulose 7-phosphate <=> D-Erythrose 4-phosphate + D-Fructose 6-phosphate. Sedoheptulose 7-phosphate + D-Glyceraldehyde 3-phosphate <=> D-Erythrose 4-phosphate + D-Fructose 6-phosphate (R08575, EC 2.2.1.2). Catalysed by transaldolase: BFC22_12185.
- D-Fructose 6-phosphate <=> D-Fructose 1,6-bisphosphate. D-Fructose 1,6-bisphosphate + H2O <=> D-Fructose 6-phosphate + Orthophosphate (R00762, EC 3.1.3.11). Catalysed by fructose-1,6-bisphosphatase III: BFC22_03985.
- 2-Oxoadipate <=> Glutaryl-CoA. 2-Oxoadipate + CoA + NAD+ <=> Glutaryl-CoA + CO2 + NADH + H+ (R01933, EC 1.2.1.-). Catalysed by dihydrolipoyl dehydrogenase: BFC22_08450.
- Deacetylcephalosporin C <=> Cephalosporin C. Cephalosporin C + H2O <=> Deacetylcephalosporin C + Acetate (R03062, EC 3.1.1.41). Catalysed by cephalosporin-C deacetylase: BFC22_00795.
- 2,3,4,5-Tetrahydrodipicolinate <=> N-Acetyl-L-2-amino-6-oxopimelate. 2,3,4,5-Tetrahydrodipicolinate + Acetyl-CoA + H2O <=> N-Acetyl-L-2-amino-6-oxopimelate + CoA (R04364, EC 2.3.1.89). Catalysed by tetrahydrodipicolinate N-acetyltransferase: BFC22_09835.
- L-Arginine <=> L-Citrulline. L-Arginine + H2O <=> L-Citrulline + Ammonia (R00552, EC 3.5.3.6). Catalysed by arginine deiminase: BFC22_05420.
- Prephenate <=> 3-(4-Hydroxyphenyl)pyruvate. Prephenate + NAD+ <=> 3-(4-Hydroxyphenyl)pyruvate + CO2 + NADH + H+ (R01728, EC 1.3.1.12). Catalysed by prephenate dehydrogenase: BFC22_00715.
- D-Glucose 1-phosphate <=> alpha-D-Glucose 6-phosphate (R00959, EC 5.4.2.2). Catalysed by phosphoglucomutase: BFC22_03780.
- alpha-D-Glucose 6-phosphate <=> beta-D-Glucose 6-phosphate (R02739, EC 5.3.1.9). Catalysed by glucose-6-phosphate isomerase: pgi (BFC22_10470).
- beta-D-Glucose 6-phosphate <=> D-Glucono-1,5-lactone 6-phosphate. beta-D-Glucose 6-phosphate + NADP+ <=> D-Glucono-1,5-lactone 6-phosphate + NADPH + H+ (R02736, EC 1.1.1.363, 1.1.1.49). Catalysed by glucose-6-phosphate 1-dehydrogenase: BFC22_09265.
- D-Glucono-1,5-lactone 6-phosphate <=> 6-Phospho-D-gluconate. D-Glucono-1,5-lactone 6-phosphate + H2O <=> 6-Phospho-D-gluconate (R02035, EC 3.1.1.31). Catalysed by 6-phosphogluconolactonase: BFC22_10790.
- 6-Phospho-D-gluconate <=> D-Ribulose 5-phosphate. 6-Phospho-D-gluconate + NADP+ <=> D-Ribulose 5-phosphate + CO2 + NADPH + H+ (R01528, EC 1.1.1.44). Catalysed by 6-phosphogluconate dehydrogenase: BFC22_09500, BFC22_11320.
- 6-Phospho-D-gluconate <=> D-Ribulose 5-phosphate. 6-Phospho-D-gluconate + NAD+ <=> D-Ribulose 5-phosphate + CO2 + NADH + H+ (R10221, EC 1.1.1.343). Catalysed by 6-phosphogluconate dehydrogenase: BFC22_09500, BFC22_11320.
- beta-D-Glucose 6-phosphate <=> D-Glucono-1,5-lactone 6-phosphate. beta-D-Glucose 6-phosphate + NAD+ <=> D-Glucono-1,5-lactone 6-phosphate + NADH + H+ (R10907, EC 1.1.1.363). Catalysed by glucose-6-phosphate 1-dehydrogenase: BFC22_09265.
- alpha-D-Glucose 6-phosphate <=> beta-D-Fructose 6-phosphate (R02740, EC 5.3.1.9). Catalysed by glucose-6-phosphate isomerase: pgi.
- alpha-D-Glucose 6-phosphate <=> D-Fructose 6-phosphate (R13199, EC 5.3.1.9). Catalysed by glucose-6-phosphate isomerase: pgi.
- D-Glucose 1-phosphate <=> D-Glucose 6-phosphate (R08639, EC 5.4.2.2). Catalysed by phosphoglucomutase: BFC22_03780.
- D-Glucose 6-phosphate <=> D-Glucose. ATP + D-Glucose <=> ADP + D-Glucose 6-phosphate (R00299, EC 2.7.1.2). Catalysed by glucokinase: BFC22_09190.
- D-Gluconic acid <=> 6-Phospho-D-gluconate. ATP + D-Gluconic acid <=> ADP + 6-Phospho-D-gluconate (R01737, EC 2.7.1.12). Catalysed by gluconokinase: BFC22_11315.
- D-Glucose 6-phosphate <=> D-Fructose 6-phosphate (R00771, EC 5.3.1.9). Catalysed by glucose-6-phosphate isomerase: pgi.
- 1D-myo-Inositol 3-phosphate <=> myo-Inositol. 1D-myo-Inositol 3-phosphate + H2O <=> myo-Inositol + Orthophosphate (R01187, EC 3.1.3.25). Catalysed by myo-inositol-1(or 4)-monophosphatase: BFC22_08435.
- myo-Inositol <=> 2,4,6/3,5-Pentahydroxycyclohexanone. myo-Inositol + NAD+ <=> 2,4,6/3,5-Pentahydroxycyclohexanone + NADH + H+ (R01183, EC 1.1.1.18). Catalysed by myo-inositol 2-dehydrogenase / D-chiro-inositol 1-dehydrogenase: BFC22_01810, BFC22_01815.
- Starch <=> Maltose + Dextrin. Starch <=> Dextrin + Maltose (R02112, EC 3.2.1.133). Catalysed by cyclomaltodextrinase / maltogenic alpha-amylase / neopullulanase: BFC22_05090.
- Maltodextrin <=> Maltose. Maltodextrin + H2O <=> Maltose (R11262, EC 3.2.1.133). Catalysed by cyclomaltodextrinase / maltogenic alpha-amylase / neopullulanase: BFC22_05090.
- L-Threonine <=> 2-Oxobutanoate. L-Threonine <=> 2-Oxobutanoate + Ammonia (R00996, EC 4.3.1.19). Catalysed by threonine dehydratase: BFC22_00745.
- Penicillin <=> 6-Aminopenicillanate. Penicillin + H2O <=> Carboxylate + 6-Aminopenicillanate (R02170, EC 3.5.1.11). Catalysed by penicillin V amidase: BFC22_01065.
- Penicillin <=> Penicilloic acid. Penicillin + H2O <=> Penicilloic acid (R06363, EC 3.5.2.6). Catalysed by beta-lactamase class A: BFC22_01350.
- Fe-coproporphyrin III <=> Coproporphyrin III. Fe-coproporphyrin III + 2 H+ <=> Coproporphyrin III + Fe2+ (R11329, EC 4.99.1.9). Catalysed by protoporphyrin/coproporphyrin ferrochelatase: BFC22_10995.
- Aminofructose 6-phosphate <=> Iminoerythrose 4-phosphate. Aminofructose 6-phosphate + D-Ribose 5-phosphate <=> Iminoerythrose 4-phosphate + Sedoheptulose 7-phosphate (R06590, EC 2.2.1.1). Catalysed by transketolase: BFC22_06570.
- AMP <=> ADP. ATP + AMP <=> 2 ADP (R00127, EC 2.7.4.3). Catalysed by adenylate kinase: BFC22_02395.
- IMP <=> 1-(5'-Phosphoribosyl)-5-formamido-4-imidazolecarboxamide. IMP + H2O <=> 1-(5'-Phosphoribosyl)-5-formamido-4-imidazolecarboxamide (R01127, EC 3.5.4.10). Catalysed by phosphoribosylaminoimidazolecarboxamide formyltransferase / IMP cyclohydrolase: BFC22_04740.
- IMP <=> Xanthosine 5'-phosphate. IMP + NAD+ + H2O <=> Xanthosine 5'-phosphate + NADH + H+ (R01130, EC 1.1.1.205). Catalysed by IMP dehydrogenase: BFC22_00960.
- Xanthosine 5'-phosphate <=> Xanthine. Xanthosine 5'-phosphate + Diphosphate <=> Xanthine + 5-Phospho-alpha-D-ribose 1-diphosphate (R02142, EC 2.4.2.22, 2.4.2.8). Catalysed by hypoxanthine phosphoribosyltransferase: BFC22_00590, BFC22_12535; xanthine phosphoribosyltransferase: BFC22_04635.
- Xanthosine <=> Xanthine. Xanthosine + Orthophosphate <=> Xanthine + alpha-D-Ribose 1-phosphate (R02297, EC 2.4.2.1). Catalysed by purine-nucleoside phosphorylase: BFC22_11130; purine-nucleoside phosphorylase: BFC22_07585.
- L-Asparagine <=> L-Aspartate. ATP + L-Aspartate + Ammonia <=> AMP + Diphosphate + L-Asparagine (R00483, EC 6.3.1.1). Catalysed by aspartate--ammonia ligase: BFC22_11530.
- L-Asparagine <=> L-Aspartate. L-Asparagine + H2O <=> L-Aspartate + Ammonia (R00485, EC 3.5.1.1). Catalysed by L-asparaginase: BFC22_02690.
- L-Asparagine <=> L-Aspartate. ATP + L-Aspartate + L-Glutamine + H2O <=> AMP + Diphosphate + L-Asparagine + L-Glutamate (R00578, EC 6.3.5.4). Catalysed by asparagine synthase (glutamine-hydrolysing): BFC22_06110.
- (S)-Lactate <=> Pyruvate. (S)-Lactate + NAD+ <=> Pyruvate + NADH + H+ (R00703, EC 1.1.1.27). Catalysed by L-lactate dehydrogenase: BFC22_08445, BFC22_12580.
- Ethanol <=> Acetaldehyde. Ethanol + NAD+ <=> Acetaldehyde + NADH + H+ (R00754, EC 1.1.1.1). Catalysed by acetaldehyde dehydrogenase / alcohol dehydrogenase: BFC22_09315; alcohol dehydrogenase, propanol-preferring: BFC22_04100.
- 5-Phosphoribosylamine <=> 5-Phospho-alpha-D-ribose 1-diphosphate. 5-Phosphoribosylamine + Diphosphate + L-Glutamate <=> L-Glutamine + 5-Phospho-alpha-D-ribose 1-diphosphate + H2O (R01072, EC 2.4.2.14). Catalysed by amidophosphoribosyltransferase: BFC22_04725.
- L-Leucine <=> 4-Methyl-2-oxopentanoate. L-Leucine + 2-Oxoglutarate <=> 4-Methyl-2-oxopentanoate + L-Glutamate (R01090, EC 2.6.1.42). Catalysed by branched-chain amino acid aminotransferase: BFC22_02275.
- alpha-D-Glucose <=> beta-D-Glucose (R01602, EC 5.1.3.3). Catalysed by aldose 1-epimerase: BFC22_00455.
- beta-D-Glucose <=> beta-D-Glucose 6-phosphate. ATP + beta-D-Glucose <=> ADP + beta-D-Glucose 6-phosphate (R01600, EC 2.7.1.2). Catalysed by glucokinase: BFC22_09190.
- Apo-[acyl-carrier protein] <=> Acyl-carrier protein. CoA + Apo-[acyl-carrier protein] <=> Adenosine 3',5'-bisphosphate + Acyl-carrier protein (R01625, EC 2.7.8.7). Catalysed by holo-[acyl-carrier protein] synthase: BFC22_03255.
- alpha-D-Glucose <=> alpha-D-Glucose 6-phosphate. ATP + alpha-D-Glucose <=> ADP + alpha-D-Glucose 6-phosphate (R01786, EC 2.7.1.2). Catalysed by glucokinase: BFC22_09190.
- Prunasin <=> Mandelonitrile. Prunasin + H2O <=> Mandelonitrile + D-Glucose (R02558, EC 3.2.1.21). Catalysed by beta-glucosidase: BFC22_00830.
- N6-Acetyl-LL-2,6-diaminoheptanedioate <=> LL-2,6-Diaminoheptanedioate. N6-Acetyl-LL-2,6-diaminoheptanedioate + H2O <=> Acetate + LL-2,6-Diaminoheptanedioate (R02733, EC 3.5.1.47). Catalysed by N-acetyldiaminopimelate deacetylase: BFC22_09830.
- (R,R)-Butane-2,3-diol <=> (R)-Acetoin. (R,R)-Butane-2,3-diol + NAD+ <=> (R)-Acetoin + NADH + H+ (R02946, EC 1.1.1.4). Catalysed by meso-butanediol dehydrogenase / (S,S)-butanediol dehydrogenase / diacetyl reductase: BFC22_01830.
- Prunasin <=> Amygdalin. Prunasin + D-Glucose <=> Amygdalin + H2O (R02985, EC 3.2.1.21). Catalysed by beta-glucosidase: BFC22_00830.
- (S,S)-Butane-2,3-diol <=> (S)-Acetoin. (S,S)-Butane-2,3-diol + NAD+ <=> (S)-Acetoin + NADH + H+ (R03707, EC 1.1.1.76). Catalysed by meso-butanediol dehydrogenase / (S,S)-butanediol dehydrogenase / diacetyl reductase: BFC22_01830.
- 5-Phosphoribosylamine <=> 5'-Phosphoribosylglycinamide. ATP + 5-Phosphoribosylamine + Glycine <=> ADP + Orthophosphate + 5'-Phosphoribosylglycinamide (R04144, EC 6.3.4.13). Catalysed by phosphoribosylamine---glycine ligase: BFC22_04745.
- 5'-Phosphoribosylglycinamide <=> 5'-Phosphoribosyl-N-formylglycinamide. 10-Formyltetrahydrofolate + 5'-Phosphoribosylglycinamide <=> Tetrahydrofolate + 5'-Phosphoribosyl-N-formylglycinamide (R04325, EC 2.1.2.2). Catalysed by phosphoribosylglycinamide formyltransferase 1: BFC22_04735.
- 5'-Phosphoribosyl-N-formylglycinamide <=> 2-(Formamido)-N1-(5'-phosphoribosyl)acetamidine. ATP + 5'-Phosphoribosyl-N-formylglycinamide + L-Glutamine + H2O <=> ADP + Orthophosphate + 2-(Formamido)-N1-(5'-phosphoribosyl)acetamidine + L-Glutamate (R04463, EC 6.3.5.3). Catalysed by phosphoribosylformylglycinamidine synthase subunit PurS: BFC22_04710; phosphoribosylformylglycinamidine synthase subunit PurQ / glutaminase: BFC22_04715; phosphoribosylformylglycinamidine synthase subunit PurL: BFC22_04720.
- 2-(Formamido)-N1-(5'-phosphoribosyl)acetamidine <=> Aminoimidazole ribotide. ATP + 2-(Formamido)-N1-(5'-phosphoribosyl)acetamidine <=> ADP + Orthophosphate + Aminoimidazole ribotide (R04208, EC 6.3.3.1). Catalysed by phosphoribosylformylglycinamidine cyclo-ligase: BFC22_04730.
- Aminoimidazole ribotide <=> 5-Carboxyamino-1-(5-phospho-D-ribosyl)imidazole. ATP + Aminoimidazole ribotide + HCO3- <=> ADP + Orthophosphate + 5-Carboxyamino-1-(5-phospho-D-ribosyl)imidazole (R07404, EC 6.3.4.18). Catalysed by 5-(carboxyamino)imidazole ribonucleotide synthase: BFC22_04665.
- 5-Carboxyamino-1-(5-phospho-D-ribosyl)imidazole <=> 1-(5-Phospho-D-ribosyl)-5-amino-4-imidazolecarboxylate (R07405, EC 5.4.99.18). Catalysed by 5-(carboxyamino)imidazole ribonucleotide mutase: BFC22_04660.
- 1-(5-Phospho-D-ribosyl)-5-amino-4-imidazolecarboxylate <=> 1-(5'-Phosphoribosyl)-5-amino-4-(N-succinocarboxamide)-imidazole. ATP + 1-(5-Phospho-D-ribosyl)-5-amino-4-imidazolecarboxylate + L-Aspartate <=> ADP + Orthophosphate + 1-(5'-Phosphoribosyl)-5-amino-4-(N-succinocarboxamide)-imidazole (R04591, EC 6.3.2.6). Catalysed by phosphoribosylaminoimidazole-succinocarboxamide synthase: BFC22_04705.
- 1-(5'-Phosphoribosyl)-5-amino-4-(N-succinocarboxamide)-imidazole <=> 1-(5'-Phosphoribosyl)-5-amino-4-imidazolecarboxamide. 1-(5'-Phosphoribosyl)-5-amino-4-(N-succinocarboxamide)-imidazole <=> Fumarate + 1-(5'-Phosphoribosyl)-5-amino-4-imidazolecarboxamide (R04559, EC 4.3.2.2). Catalysed by adenylosuccinate lyase: BFC22_04670.
- 1-(5'-Phosphoribosyl)-5-amino-4-imidazolecarboxamide <=> 1-(5'-Phosphoribosyl)-5-formamido-4-imidazolecarboxamide. 10-Formyltetrahydrofolate + 1-(5'-Phosphoribosyl)-5-amino-4-imidazolecarboxamide <=> Tetrahydrofolate + 1-(5'-Phosphoribosyl)-5-formamido-4-imidazolecarboxamide (R04560, EC 2.1.2.3). Catalysed by phosphoribosylaminoimidazolecarboxamide formyltransferase / IMP cyclohydrolase: BFC22_04740.
- N6-Acetyl-LL-2,6-diaminoheptanedioate <=> N-Acetyl-L-2-amino-6-oxopimelate. N6-Acetyl-LL-2,6-diaminoheptanedioate + 2-Oxoglutarate <=> N-Acetyl-L-2-amino-6-oxopimelate + L-Glutamate (R04467, EC 2.6.1.-). Catalysed by aminotransferase: BFC22_06070.
- meso-2,3-Butanediol <=> (R)-Acetoin. meso-2,3-Butanediol + NAD+ <=> (R)-Acetoin + NADH + H+ (R10505, EC 1.1.1.-). Catalysed by meso-butanediol dehydrogenase / (S,S)-butanediol dehydrogenase / diacetyl reductase: BFC22_01830.
- Links Sinigrin and Sinigrin-6-phosphate. Sinigrin + Protein N(pi)-phospho-L-histidine <=> Sinigrin-6-phosphate + Protein histidine (R13791, EC 2.7.1.-). Catalysed by beta-glucoside PTS system EIICBA component: BFC22_02750, BFC22_02840, BFC22_02970, BFC22_05270.
- UDP-glucose <=> D-Glucose 1-phosphate. UTP + D-Glucose 1-phosphate <=> Diphosphate + UDP-glucose (R00289, EC 2.7.7.9). Catalysed by UTP--glucose-1-phosphate uridylyltransferase: BFC22_03760, BFC22_09745.
- D-Fructose <=> D-Fructose 6-phosphate. ATP + D-Fructose <=> ADP + D-Fructose 6-phosphate (R00760, EC 2.7.1.4). Catalysed by fructokinase: BFC22_10490.
- Sucrose <=> D-Fructose. Sucrose + H2O <=> D-Fructose + D-Glucose (R00801, EC 3.2.1.20, 3.2.1.26). Catalysed by alpha-glucosidase: BFC22_02515, BFC22_05085; beta-fructofuranosidase: BFC22_00260.
- Enzyme N6-(dihydrolipoyl)lysine + NAD+ <=> Enzyme N6-(lipoyl)lysine + NADH + H+ (R07618, EC 1.8.1.4). Catalysed by dihydrolipoyl dehydrogenase: BFC22_08450.
- Sinigrin-6-phosphate + H2O <=> Allyl isothiocyanate + Sulfate + D-Glucose 6-phosphate (R13792, EC 3.2.1.86). Catalysed by 6-phospho-beta-glucosidase: BFC22_00885, BFC22_01980, BFC22_02745, BFC22_02845, BFC22_03960, BFC22_05275, BFC22_05540, BFC22_10930.

## Other genes on the map
- BFC22_08055: phosphate acyltransferase [K03621; EC 2.3.1.274]

## Modules complete in this genome
- Valine/isoleucine biosynthesis, pyruvate => valine / 2-oxobutanoate => isoleucine (M00019)
- Cysteine biosynthesis, serine => cysteine (M00021)
- C10-C20 isoprenoid biosynthesis, bacteria (M00364)
- Threonine biosynthesis, aspartate => homoserine => threonine (M00018)
- Leucine biosynthesis, 2-oxoisovalerate => 2-oxoisocaproate (M00432)
- dTDP-L-Rha biosynthesis, Glc-1P => dTDP-L-Rha (M00793)
